One subsystem of Path2Models BMID000000141792, a genome-scale metabolic model of Rhodococcus equi (strain 103S): 2 reactions and 8 genes.
The model assigns no subsystems; reactions are grouped by the KEGG pathway of their KEGG reaction, so a group may be only a fragment of its pathway. Arrows are two-way because the pipeline did not curate directions.

1. Linoleoyl-CoA,hydrogen-donor:oxygen oxidoreductase, EC 1.14.19.-, 1.14.19.3
   2 H2O + gamma-linolenate + an oxidized electron acceptor <-> AH2 + linoleate + dioxygen  (intracellular)
   Genes: REQ_33240 or MetaCyc_GHKP_353_MONOMER or MetaCyc_GHKP_842_MONOMER or MetaCyc_GHKP_2948_MONOMER or MetaCyc_GHKP_3212_MONOMER or MetaCyc_GHKP_3213_MONOMER

2. 12(13)-EpOME hydrolase, EC 3.3.2.-
   H2O + (+)-vernolate <-> (9Z)-12,13-dihydroxyoctadeca-9-enoate  (intracellular)
   Genes: MetaCyc_GHKP_1263_MONOMER or MetaCyc_GHKP_2495_MONOMER

Genes: REQ_33240, MetaCyc_GHKP_353_MONOMER, MetaCyc_GHKP_842_MONOMER, MetaCyc_GHKP_2948_MONOMER, MetaCyc_GHKP_3212_MONOMER, MetaCyc_GHKP_3213_MONOMER, MetaCyc_GHKP_1263_MONOMER, MetaCyc_GHKP_2495_MONOMER

Subsystem: Linoleic acid metabolism